Clostridium_paraputrificum (ChildrenGutMicrobialGEMs): Exchange and demand reactions
Organism: Clostridium paraputrificum
128 reactions.

Boundary reactions, cytosol, enters the system: Protein biosynthesis; DNA replication; RNA transcription.
Boundary reactions, cytosol, both ways: 4-5-dihydroxy-2-3-pentanedione; glycogen(n-1); Biomass.
Boundary reactions, extracellular, both ways: met-L-ala-L; L-Valine; Ala-Leu; Mg; Gly-Cys; L-methionine R-oxide; Na+; L-Glutamate; H+; L-Lysine; Cadaverine; Vitamin B12; Inosine; methanesulfonate; CELB; Phosphate; Gly-Tyr; Spermidine; Dulcose; Mn2+; Sulfoacetate; Glycerol-3-phosphate; K+; Cys-Gly; ala-L-glu-L; L-Methionine; Nitrate; XAN; D-Glucose; gly-asp-L; D-Fructose; hexanesulfonate; Deoxyinosine; Salicin; Deoxyadenosine; Ala-His; Gly-Leu; Aminoethanol; ala-L-asp-L; chromate; Maltohexaose; L-Proline; D-Mannitol; Taurine; Ornithine; Sorbitol; Ala-Gln; L-Isoleucine; L-Alanine; BET; L-Leucine; HYXN; Fe2+; Cytidine; Deoxyguanosine; Isethionate; Cl-; BIOT; gly-glu-L; GLUM; Zn2+; Uridine; Thymidine; ethanesulfonate; Gly-Gln; gly-asn-L; Cd2+; Amylotriose; Cytosine; 2-keto-3-deoxygluconate; L-Methionine S-oxide; L-Cysteate; Hg2+; Ferrichrome; butanesulfonate; Sulfate; L-alanylglycine; MOPS; N-Acetyl-D-glucosamine; Deoxyuridine; Galactose; Cbl; Thiamin; L-Tryptophan; Gly-Met; Uracil; L-Arginine; Cu2+; Pb; Adenosine; Co2+; TRHL; D-Mannose; Sucrose; D-Alanine; Maltose; Gly-Phe; Urea; Putrescine; Vitamin B12r; ala-L-Thr-L; D-Methionine; gly-pro-L; Allantoin; Ursin; Riboflavin; Nitrite; Deoxycytidine; fe3; H2O; CO2; ocdca; LACT; 5-Methylthio-D-ribose; L-Phenylalanine; L-Aspartate; L-Histidine; L-Cysteine; L-Tyrosine; H2O2; Ca2+.
Boundary reactions, extracellular, leaves the system: O2.